One subsystem of AGORA2 Salmonella enterica subsp enterica serovar Agona str 66 F 99, a genome-scale metabolic model of Salmonella enterica subsp enterica serovar Agona str 66 F 99, version 2.01: 5 reactions and 6 genes.

reaction | equation | compartment | EC | gene rule | PMID
6-phospho-3-hexuloisomerase | D-arabino-6-Phospho-hex-3-ulose <=> D-Fructose 6-phosphate | cytosol | 5.3.1.27 | SA66_RS10720 or (SA66_RS14520 or WP_001149561.1) | -
alpha,beta-Dihydroxyethyl-TPP:formaldehyde glycolaldehydetransferase | alpha,beta-Dihydroxyethyl-ThDP + formaldehyde <=> glycerone + H+ + Thiamine diphosphate | cytosol | - | WP_000006778.1 | -
D-Xylulose-5-phosphate:formaldehyde glycolaldehydetransferase | formaldehyde + D-xylulose 5-phosphate(2-) <=> glycerone + Glyceraldehyde 3-phosphate | cytosol | - | WP_000006778.1 | -
formaldehyde dehydrogenase | hydroxymethylglutathione + NAD+ <=> S-formylglutathionate(1-) + H+ + NADH | cytosol | 1.1.1, 1.1.1.284 | SA66_RS15205 | -
S-(hydroxymethyl)glutathione:NADP+ oxidoreductase | S-(hydroxymethyl)glutathione(1-) + NADP+ <=> S-formylglutathionate(1-) + H+ + NADPH | cytosol | 1.1.1.284 | WP_000646110.1 or SA66_RS15205 | -

Genes: SA66_RS10720, SA66_RS14520, WP_001149561.1, WP_000006778.1, SA66_RS15205, WP_000646110.1

Subsystem: Methane metabolism